A KEGG organism pathway
Organism: Achromobacter sp. PD1 (Prokaryotes > Bacteria > Betaproteobacteria > Achromobacter)
Projected from a reference pathway through KEGG orthologs, so not all of it need apply to this organism.
Only part of this genome's gene assignments is listed here.

Reactions
* dTDP-glucose => dTDP-4-oxo-6-deoxy-D-glucose. dTDP-glucose <=> dTDP-4-oxo-6-deoxy-D-glucose + H2O (R06513, EC 4.2.1.46). Catalysed by dTDP-glucose 4,6-dehydratase: rfbB (ACM1PE_30120).

The pathway described above: Acarbose and validamycin biosynthesis - Achromobacter sp. PD1
KEGG pathway acpd00525
Class: Metabolism > Biosynthesis of other secondary metabolites
